# Metabolic pathways - Pajaroellobacter abortibovis (part 3 of 4)
KEGG pathway pabo01100
Organism: Pajaroellobacter abortibovis (Prokaryotes > Bacteria > Myxococcota > Pajaroellobacter)
The steps and any description are KEGG's general ones. This genome's genes are matched to them by orthology.

[Further reactions]
Inosine <=> Hypoxanthine. Inosine + Orthophosphate <=> Hypoxanthine + alpha-D-Ribose 1-phosphate (R01863, EC 2.4.2.1). Catalysed by purine-nucleoside/S-methyl-5'-thioadenosine phosphorylase / adenosine deaminase: BCY86_00025.
ADP-glucose <=> Amylose. ADP-glucose + Amylose <=> ADP + Amylose (R02421, EC 2.4.1.21). Catalysed by starch synthase: BCY86_04660, BCY86_05655.
7,8-Dihydroneopterin 3'-triphosphate <=> 6-Pyruvoyltetrahydropterin. 7,8-Dihydroneopterin 3'-triphosphate <=> 6-Pyruvoyltetrahydropterin + Triphosphate (R04286, EC 4.2.3.12). Catalysed by 6-pyruvoyltetrahydropterin/6-carboxytetrahydropterin synthase: BCY86_00420.
Ammonia <=> L-Glutamine. ATP + L-Glutamate + Ammonia <=> ADP + Orthophosphate + L-Glutamine (R00253, EC 6.3.1.2). Catalysed by glutamine synthetase: BCY86_01015.
(2R)-3-Sulfolactate <=> 3-Sulfopyruvate. (2R)-3-Sulfolactate + NAD+ <=> 3-Sulfopyruvate + NADH + H+ (R07136, EC 1.1.1.37). Catalysed by malate dehydrogenase: BCY86_05995.
L-Tyrosine <=> 3-(4-Hydroxyphenyl)pyruvate. L-Tyrosine + 2-Oxoglutarate <=> 3-(4-Hydroxyphenyl)pyruvate + L-Glutamate (R00734, EC 2.6.1.1). Catalysed by aspartate aminotransferase: BCY86_02455.
Dephospho-CoA <=> CoA. ATP + Dephospho-CoA <=> ADP + CoA (R00130, EC 2.7.1.24). Catalysed by dephospho-CoA kinase: BCY86_03110.
8-Amino-7-(carboxyamino)nonanoate <=> Dethiobiotin. 8-Amino-7-(carboxyamino)nonanoate + ATP <=> Dethiobiotin + ADP + Orthophosphate (R12934, EC 6.3.3.3). Catalysed by dethiobiotin synthetase: BCY86_00035.
D-Glucose 1-phosphate <=> CDP-glucose. CTP + D-Glucose 1-phosphate <=> Diphosphate + CDP-glucose (R00956, EC 2.7.7.33). Catalysed by glucose-1-phosphate cytidylyltransferase: BCY86_02040.
UDP-N-acetyl-2-amino-2-deoxy-D-glucuronate <=> UDP-2-acetamido-2-deoxy-alpha-D-ribo-hex-3-uluronate. UDP-N-acetyl-2-amino-2-deoxy-D-glucuronate + NAD+ <=> UDP-2-acetamido-2-deoxy-alpha-D-ribo-hex-3-uluronate + NADH + H+ (R10140, EC 1.1.1.335). Catalysed by UDP-N-acetyl-2-amino-2-deoxyglucuronate dehydrogenase: BCY86_02080.
1D-myo-Inositol 3-phosphate <=> myo-Inositol. 1D-myo-Inositol 3-phosphate + H2O <=> myo-Inositol + Orthophosphate (R01187, EC 3.1.3.25). Catalysed by myo-inositol-1(or 4)-monophosphatase: BCY86_07880.
UDP-alpha-D-galactose <=> UDP-glucose. UDP-glucose <=> UDP-alpha-D-galactose (R00291, EC 5.1.3.2). Catalysed by UDP-glucose 4-epimerase: BCY86_03165.
sn-Glycerol 3-phosphate <=> 1-Acyl-sn-glycerol 3-phosphate. sn-Glycerol 3-phosphate + Acyl-CoA <=> 1-Acyl-sn-glycerol 3-phosphate + CoA (R00851, EC 2.3.1.15). Catalysed by glycerol-3-phosphate O-acyltransferase: BCY86_04750.
1-Acyl-sn-glycerol 3-phosphate <=> Phosphatidate. Phosphatidate + CoA <=> 1-Acyl-sn-glycerol 3-phosphate + Acyl-CoA (R02241, EC 2.3.1.51). Catalysed by 1-acyl-sn-glycerol-3-phosphate acyltransferase: BCY86_02000, BCY86_04925.
Phenylpyruvate <=> L-Phenylalanine. L-Phenylalanine + 2-Oxoglutarate <=> Phenylpyruvate + L-Glutamate (R00694, EC 2.6.1.1). Catalysed by aspartate aminotransferase: BCY86_02455.
4-Aminobutanoate <=> Succinate semialdehyde. 4-Aminobutanoate + 2-Oxoglutarate <=> Succinate semialdehyde + L-Glutamate (R01648, EC 2.6.1.19). Catalysed by 4-aminobutyrate aminotransferase / (S)-3-amino-2-methylpropionate transaminase / 5-aminovalerate transaminase: BCY86_07160.
alpha-D-Glucose 6-phosphate <=> D-Glucose 1-phosphate. D-Glucose 1-phosphate <=> alpha-D-Glucose 6-phosphate (R00959, EC 5.4.2.2). Catalysed by phosphomannomutase / phosphoglucomutase: BCY86_00480.
Starch <=> D-Glucose 1-phosphate. Starch + Orthophosphate <=> Amylose + D-Glucose 1-phosphate (R02111, EC 2.4.1.1). Catalysed by 4-alpha-glucanotransferase: BCY86_03340.
D-Glucose 1-phosphate <=> D-Glucose 6-phosphate (R08639, EC 5.4.2.2). Catalysed by phosphomannomutase / phosphoglucomutase: BCY86_00480.
UDP-N-acetyl-alpha-D-glucosamine <=> UDP-N-acetyl-D-mannosamine (R00420, EC 5.1.3.14). Catalysed by UDP-N-acetylglucosamine 2-epimerase (non-hydrolysing): BCY86_08930.
Hexadecanoic acid <=> Palmitoyl-CoA. ATP + Hexadecanoic acid + CoA <=> AMP + Palmitoyl-CoA + Diphosphate (R01280, EC 6.2.1.3). Catalysed by long-chain-fatty-acid---CoA ligase: BCY86_04960.
Ubiquinone + NADH + H+ => Ubiquinol + NAD+. Ubiquinone + NADH + H+ + 4 H+ <=> Ubiquinol + NAD+ + 4 H+ (R11945, EC 7.1.1.2). Catalysed by NADH-quinone oxidoreductase subunit C: BCY86_05195; NADH-quinone oxidoreductase subunit D: BCY86_05190; NADH-quinone oxidoreductase subunit E: BCY86_05540; NADH-quinone oxidoreductase subunit F: BCY86_05545; NADH-quinone oxidoreductase subunit G: BCY86_05185; NADH-quinone oxidoreductase subunit H: BCY86_05180; NADH-quinone oxidoreductase subunit I: BCY86_05175; NADH-quinone oxidoreductase subunit J: BCY86_05550; NADH-quinone oxidoreductase subunit K: BCY86_05555; NADH-quinone oxidoreductase subunit L: BCY86_05560; NADH-quinone oxidoreductase subunit M: BCY86_05565; NADH-quinone oxidoreductase subunit N: BCY86_05570.
D-Ribose 5-phosphate <=> 5-Phospho-alpha-D-ribose 1-diphosphate. ATP + D-Ribose 5-phosphate <=> AMP + 5-Phospho-alpha-D-ribose 1-diphosphate (R01049, EC 2.7.6.1). Catalysed by ribose-phosphate pyrophosphokinase: BCY86_06190.
2-Oxoadipate <=> Glutaryl-CoA. 2-Oxoadipate + CoA + NAD+ <=> Glutaryl-CoA + CO2 + NADH + H+ (R01933, EC 1.2.1.-). Catalysed by dihydrolipoyl dehydrogenase: BCY86_01935.
Malonyl-[acyl-carrier protein] + Hexadecanoyl-[acp] <=> 3-Oxostearoyl-[acp]. Hexadecanoyl-[acp] + Malonyl-[acyl-carrier protein] <=> 3-Oxostearoyl-[acp] + Acyl-carrier protein + CO2 (R07762, EC 2.3.1.179). Catalysed by 3-oxoacyl-[acyl-carrier-protein] synthase II: BCY86_02275, BCY86_02280, BCY86_05905.
3-Oxostearoyl-[acp] <=> (3R)-3-Hydroxyoctadecanoyl-[acyl-carrier protein]. 3-Oxostearoyl-[acp] + NADPH + H+ <=> (3R)-3-Hydroxyoctadecanoyl-[acyl-carrier protein] + NADP+ (R07763, EC 1.1.1.100). Catalysed by 3-oxoacyl-[acyl-carrier protein] reductase: BCY86_05895.
CoA <=> Acyl-carrier protein. CoA + Apo-[acyl-carrier protein] <=> Adenosine 3',5'-bisphosphate + Acyl-carrier protein (R01625, EC 2.7.8.7). Catalysed by holo-[acyl-carrier protein] synthase: BCY86_01510.
Pantetheine 4'-phosphate <=> Dephospho-CoA. Dephospho-CoA + H2O <=> Pantetheine 4'-phosphate + AMP (R03036, EC 3.6.1.9). Catalysed by nucleoside triphosphate diphosphatase: BCY86_06065.
3-Oxopropanoate <=> beta-Alanine. beta-Alanine + 2-Oxoglutarate <=> 3-Oxopropanoate + L-Glutamate (R00908, EC 2.6.1.19). Catalysed by 4-aminobutyrate aminotransferase / (S)-3-amino-2-methylpropionate transaminase / 5-aminovalerate transaminase: BCY86_07160.
Propanoyl-CoA <=> Enzyme N6-(S-propyldihydrolipoyl)lysine. Propanoyl-CoA + Enzyme N6-(dihydrolipoyl)lysine <=> CoA + Enzyme N6-(S-propyldihydrolipoyl)lysine (R10998, EC 2.3.1.168). Catalysed by 2-oxoisovalerate dehydrogenase E2 component (dihydrolipoyl transacylase): BCY86_07165.
L-Glutamate <=> L-Glutamine. L-Glutamine + H2O <=> L-Glutamate + Ammonia (R00256, EC 3.5.1.2, 6.3.5.5). Catalysed by carbamoyl-phosphate synthase large subunit: BCY86_06675; carbamoyl-phosphate synthase small subunit: BCY86_05375; phosphoribosylformylglycinamidine synthase subunit PurQ / glutaminase: BCY86_07175.
L-Glutamate <=> D-Glutamate (R00260, EC 5.1.1.3). Catalysed by glutamate racemase: BCY86_04515.
(4R)-4-Hydroxy-2-oxoglutarate <=> L-erythro-4-Hydroxyglutamate. L-erythro-4-Hydroxyglutamate + 2-Oxoglutarate <=> (4R)-4-Hydroxy-2-oxoglutarate + L-Glutamate (R05052, EC 2.6.1.1). Catalysed by aspartate aminotransferase: BCY86_02455.
Glyoxylate <=> Glycolate. Glycolate + Acceptor <=> Glyoxylate + Reduced acceptor (R00476, EC 1.1.99.14). Catalysed by glycolate dehydrogenase FAD-linked subunit: BCY86_02475.
Pyruvate <=> Acetyl-CoA. Pyruvate + CoA + NAD+ <=> Acetyl-CoA + CO2 + NADH + H+ (R00209, EC 1.2.1.104). Catalysed by pyruvate dehydrogenase E1 component subunit alpha: BCY86_04385; pyruvate dehydrogenase E1 component subunit beta: BCY86_04380; dihydrolipoyl dehydrogenase: BCY86_01935; pyruvate dehydrogenase E2 component (dihydrolipoyllysine-residue acetyltransferase): BCY86_02225, BCY86_04375.
L-Cysteate <=> 3-Sulfopyruvate. L-Cysteate + 2-Oxoglutarate <=> 3-Sulfopyruvate + L-Glutamate (R02433, EC 2.6.1.1). Catalysed by aspartate aminotransferase: BCY86_02455.
3-Sulfinylpyruvate <=> 3-Sulfino-L-alanine. 3-Sulfino-L-alanine + 2-Oxoglutarate <=> 3-Sulfinylpyruvate + L-Glutamate (R02619, EC 2.6.1.1). Catalysed by aspartate aminotransferase: BCY86_02455.
L-Cysteine + [Enzyme]-cysteine <=> [Enzyme]-S-sulfanylcysteine. [Enzyme]-cysteine + L-Cysteine <=> [Enzyme]-S-sulfanylcysteine + L-Alanine (R07460, EC 2.8.1.7). Catalysed by cysteine desulfurase: BCY86_03495, BCY86_04795.
Mercaptopyruvate <=> L-Cysteine. L-Cysteine + 2-Oxoglutarate <=> Mercaptopyruvate + Glutamate (R00896, EC 2.6.1.1). Catalysed by aspartate aminotransferase: BCY86_02455.
Phosphoenolpyruvate <=> Pyruvate. Nucleoside triphosphate + Pyruvate <=> NDP + Phosphoenolpyruvate (R02320, EC 2.7.1.40). Catalysed by pyruvate kinase: BCY86_01280.
Oxaloacetate <=> L-Aspartate. L-Aspartate + H2O + Oxygen <=> Oxaloacetate + Ammonia + Hydrogen peroxide (R00357, EC 1.4.3.16). Catalysed by L-aspartate oxidase: BCY86_02210.
2-Oxoglutarate <=> Succinyl-CoA. 2-Oxoglutarate + CoA + NAD+ <=> Succinyl-CoA + CO2 + NADH + H+ (R08549, EC 1.2.1.105). Catalysed by 2-oxoglutarate dehydrogenase E1 component: BCY86_03950; dihydrolipoyl dehydrogenase: BCY86_01935.
D-Glutamate <=> D-Glutamine. D-Glutamine + H2O <=> D-Glutamate + Ammonia (R01579, EC 3.5.1.2). Catalysed by phosphoribosylformylglycinamidine synthase subunit PurQ / glutaminase: BCY86_07175.
(S)-Methylmalonate semialdehyde <=> L-3-Aminoisobutanoate. L-3-Aminoisobutanoate + 2-Oxoglutarate <=> (S)-Methylmalonate semialdehyde + L-Glutamate (R04188, EC 2.6.1.22). Catalysed by 4-aminobutyrate aminotransferase / (S)-3-amino-2-methylpropionate transaminase / 5-aminovalerate transaminase: BCY86_07160.
2-Methylpropanoyl-CoA <=> [Dihydrolipoyllysine-residue (2-methylpropanoyl)transferase] S-(2-methylpropanoyl)dihydrolipoyllysine. 2-Methylpropanoyl-CoA + Enzyme N6-(dihydrolipoyl)lysine <=> CoA + [Dihydrolipoyllysine-residue (2-methylpropanoyl)transferase] S-(2-methylpropanoyl)dihydrolipoyllysine (R02662, EC 2.3.1.168). Catalysed by 2-oxoisovalerate dehydrogenase E2 component (dihydrolipoyl transacylase): BCY86_07165.
Itaconate <=> Itaconyl-CoA. ATP + Itaconate + CoA <=> ADP + Orthophosphate + Itaconyl-CoA (R02404, EC 6.2.1.5). Catalysed by succinyl-CoA synthetase alpha subunit: BCY86_05985; succinyl-CoA synthetase beta subunit: BCY86_05990.
GTP <=> GMP. GTP + H2O <=> GMP + Diphosphate (R00426, EC 3.6.1.9). Catalysed by nucleoside triphosphate diphosphatase: BCY86_06065.
GTP <=> Guanosine 3'-diphosphate 5'-triphosphate. ATP + GTP <=> AMP + Guanosine 3'-diphosphate 5'-triphosphate (R00429, EC 2.7.6.5). Catalysed by GTP diphosphokinase / guanosine-3',5'-bis(diphosphate) 3'-diphosphatase: BCY86_04735.
Guanosine 3',5'-bis(diphosphate) <=> GDP. Guanosine 3',5'-bis(diphosphate) + H2O <=> GDP + Diphosphate (R00336, EC 3.1.7.2). Catalysed by GTP diphosphokinase / guanosine-3',5'-bis(diphosphate) 3'-diphosphatase: BCY86_04735.
GDP <=> GTP. GTP + Pyruvate <=> GDP + Phosphoenolpyruvate (R00430, EC 2.7.1.40). Catalysed by pyruvate kinase: BCY86_01280.
dGTP <=> dGMP. dGTP + H2O <=> dGMP + Diphosphate (R01855, EC 3.6.1.-). Catalysed by XTP/dITP diphosphohydrolase: BCY86_07680.
Dihydrofolate <=> Folate. Dihydrofolate + NAD+ <=> Folate + NADH + H+ (R02235, EC 1.5.1.3). Catalysed by dihydrofolate reductase: BCY86_00370.
Folate <=> Tetrahydrofolate. Tetrahydrofolate + 2 NAD+ <=> Folate + 2 NADH + 2 H+ (R00937, EC 1.5.1.3). Catalysed by dihydrofolate reductase: BCY86_00370.
Folinic acid <=> 5,10-Methenyltetrahydrofolate. ATP + Folinic acid + H+ <=> ADP + Orthophosphate + 5,10-Methenyltetrahydrofolate (R02301, EC 6.3.3.2). Catalysed by 5-formyltetrahydrofolate cyclo-ligase: BCY86_07330.
Tetrahydrofolate <=> 10-Formyltetrahydrofolate. L-Methionyl-tRNA + 10-Formyltetrahydrofolate <=> Tetrahydrofolate + N-Formylmethionyl-tRNA (R03940, EC 2.1.2.9). Catalysed by methionyl-tRNA formyltransferase: BCY86_06330.
Tetrahydrofolate <=> 5,10-Methenyltetrahydrofolate. 5'-Phosphoribosylglycinamide + 5,10-Methenyltetrahydrofolate + H2O <=> 5'-Phosphoribosyl-N-formylglycinamide + Tetrahydrofolate (R04326, EC 2.1.2.2). Catalysed by phosphoribosylglycinamide formyltransferase 1: BCY86_02055.
Folate <=> Tetrahydrofolate. Tetrahydrofolate + 2 NADP+ <=> Folate + 2 NADPH + 2 H+ (R00940, EC 1.5.1.3). Catalysed by dihydrofolate reductase: BCY86_00370.
Dihydrofolate <=> Folate. Dihydrofolate + NADP+ <=> Folate + NADPH + H+ (R02236, EC 1.5.1.3). Catalysed by dihydrofolate reductase: BCY86_00370.
Adenosine <=> Adenine. Adenosine + Orthophosphate <=> Adenine + alpha-D-Ribose 1-phosphate (R01561, EC 2.4.2.1). Catalysed by purine-nucleoside/S-methyl-5'-thioadenosine phosphorylase / adenosine deaminase: BCY86_00025.
ATP <=> AMP. ATP + H2O <=> AMP + Diphosphate (R00087, EC 3.6.1.9). Catalysed by nucleoside triphosphate diphosphatase: BCY86_06065.
dATP <=> dADP. dATP + Pyruvate <=> dADP + Phosphoenolpyruvate (R01138, EC 2.7.1.40). Catalysed by pyruvate kinase: BCY86_01280.
dADP <=> dAMP. ATP + dAMP <=> ADP + dADP (R01547, EC 2.7.4.3). Catalysed by adenylate kinase: BCY86_06770.
Dimethylallyl diphosphate <=> tRNA containing 6-isopentenyladenosine. Dimethylallyl diphosphate + tRNA adenine <=> Diphosphate + tRNA containing 6-isopentenyladenosine (R01122, EC 2.5.1.75). Catalysed by tRNA dimethylallyltransferase: BCY86_08205.
3-Methyl-2-oxobutanoic acid <=> [Dihydrolipoyllysine-residue (2-methylpropanoyl)transferase] S-(2-methylpropanoyl)dihydrolipoyllysine. 3-Methyl-2-oxobutanoic acid + Enzyme N6-(lipoyl)lysine <=> [Dihydrolipoyllysine-residue (2-methylpropanoyl)transferase] S-(2-methylpropanoyl)dihydrolipoyllysine + CO2 (R01701, EC 1.2.4.4). Catalysed by 2-oxoisovalerate dehydrogenase E1 component subunit alpha: BCY86_02215; 2-oxoisovalerate dehydrogenase E1 component subunit beta: BCY86_02220.
2-Oxobutanoate <=> 2-(alpha-Hydroxypropyl)thiamine diphosphate. 2-Oxobutanoate + Thiamin diphosphate <=> 2-(alpha-Hydroxypropyl)thiamine diphosphate + CO2 (R10996, EC 1.2.4.4). Catalysed by 2-oxoisovalerate dehydrogenase E1 component subunit alpha: BCY86_02215; 2-oxoisovalerate dehydrogenase E1 component subunit beta: BCY86_02220.
2-(alpha-Hydroxypropyl)thiamine diphosphate <=> Enzyme N6-(S-propyldihydrolipoyl)lysine. 2-(alpha-Hydroxypropyl)thiamine diphosphate + Enzyme N6-(lipoyl)lysine <=> Enzyme N6-(S-propyldihydrolipoyl)lysine + Thiamin diphosphate (R10997, EC 1.2.4.4). Catalysed by 2-oxoisovalerate dehydrogenase E1 component subunit alpha: BCY86_02215; 2-oxoisovalerate dehydrogenase E1 component subunit beta: BCY86_02220.
(S)-3-Methyl-2-oxopentanoic acid <=> [Dihydrolipoyllysine-residue (2-methylpropanoyl)transferase] S-(2-methylbutanoyl)dihydrolipoyllysine. (S)-3-Methyl-2-oxopentanoic acid + Enzyme N6-(lipoyl)lysine <=> [Dihydrolipoyllysine-residue (2-methylpropanoyl)transferase] S-(2-methylbutanoyl)dihydrolipoyllysine + CO2 (R04225, EC 1.2.4.4). Catalysed by 2-oxoisovalerate dehydrogenase E1 component subunit alpha: BCY86_02215; 2-oxoisovalerate dehydrogenase E1 component subunit beta: BCY86_02220.
(S)-2-Methylbutanoyl-CoA <=> [Dihydrolipoyllysine-residue (2-methylpropanoyl)transferase] S-(2-methylbutanoyl)dihydrolipoyllysine. (S)-2-Methylbutanoyl-CoA + Enzyme N6-(dihydrolipoyl)lysine <=> CoA + [Dihydrolipoyllysine-residue (2-methylpropanoyl)transferase] S-(2-methylbutanoyl)dihydrolipoyllysine (R03174, EC 2.3.1.168). Catalysed by 2-oxoisovalerate dehydrogenase E2 component (dihydrolipoyl transacylase): BCY86_07165.
D-Fructose 1-phosphate <=> Glycerone phosphate. D-Fructose 1-phosphate <=> Glycerone phosphate + D-Glyceraldehyde (R02568, EC 4.1.2.13). Catalysed by fructose-bisphosphate aldolase, class I: BCY86_08490.
beta-D-Glucose <=> beta-D-Glucose 6-phosphate. ATP + beta-D-Glucose <=> ADP + beta-D-Glucose 6-phosphate (R01600, EC 2.7.1.2). Catalysed by glucokinase: BCY86_04815.
CTP <=> CMP. CTP + H2O <=> CMP + Diphosphate (R00515, EC 3.6.1.9). Catalysed by nucleoside triphosphate diphosphatase: BCY86_06065.
CDP <=> CMP. ATP + CMP <=> ADP + CDP (R00512, EC 2.7.4.25). Catalysed by CMP/dCMP kinase: BCY86_05035.
dUDP <=> dUMP. ATP + dUMP <=> ADP + dUDP (R02098, EC 2.7.4.9). Catalysed by dTMP kinase: BCY86_01895.
dUMP <=> dCMP. dCMP + H2O <=> dUMP + Ammonia (R01663, EC 3.5.4.12). Catalysed by dCMP deaminase: BCY86_03075.
L-Lysine <=> (3S)-3,6-Diaminohexanoate (R00461, EC 5.4.3.2). Catalysed by lysine 2,3-aminomutase: BCY86_07400.
L-Serine <=> 5,10-Methylenetetrahydromethanopterin. L-Serine + 5,6,7,8-Tetrahydromethanopterin <=> 5,10-Methylenetetrahydromethanopterin + Glycine + H2O (R09099, EC 2.1.2.1). Catalysed by glycine hydroxymethyltransferase: glyA.
Uroporphyrinogen I <=> Coproporphyrinogen I. Uroporphyrinogen I <=> Coproporphyrinogen I + 4 CO2 (R04972, EC 4.1.1.37). Catalysed by uroporphyrinogen decarboxylase: BCY86_05835.
Heme <=> Heme O. Heme + H2O + trans,trans-Farnesyl diphosphate <=> Heme O + Diphosphate (R07411, EC 2.5.1.141). Catalysed by heme o synthase: BCY86_02485.
Heme O <=> Heme A. Heme O + H2O + 2 Acceptor <=> Heme A + 2 Reduced acceptor (R07412, EC 1.17.99.9). Catalysed by heme a synthase: BCY86_00425.
alpha-D-Ribose 1-phosphate <=> D-Ribose 5-phosphate (R01057, EC 5.4.2.2). Catalysed by phosphomannomutase / phosphoglucomutase: BCY86_00480.
UMP <=> UTP. UTP + H2O <=> UMP + Diphosphate (R00662, EC 3.6.1.9). Catalysed by nucleoside triphosphate diphosphatase: BCY86_06065.
Thiamin diphosphate <=> Thiamin triphosphate. Thiamin diphosphate + ADP <=> Thiamin triphosphate + AMP (R11319, EC 2.7.4.3). Catalysed by adenylate kinase: BCY86_06770.
Inositol 1-phosphate <=> myo-Inositol. Inositol 1-phosphate + H2O <=> myo-Inositol + Orthophosphate (R01185, EC 3.1.3.25). Catalysed by myo-inositol-1(or 4)-monophosphatase: BCY86_07880.
2-Polyprenyl-6-methoxy-1,4-benzoquinone <=> 2-Polyprenyl-3-methyl-6-methoxy-1,4-benzoquinone. 2-Polyprenyl-6-methoxy-1,4-benzoquinone + S-Adenosyl-L-methionine <=> 2-Polyprenyl-3-methyl-6-methoxy-1,4-benzoquinone + S-Adenosyl-L-homocysteine (R08774). Catalysed by demethylmenaquinone methyltransferase / 2-methoxy-6-polyprenyl-1,4-benzoquinol methylase: BCY86_04010.
meso-2,6-Diaminoheptanedioate <=> UDP-N-acetylmuramoyl-L-alanyl-gamma-D-glutamyl-meso-2,6-diaminopimelate. ATP + UDP-N-acetylmuramoyl-L-alanyl-D-glutamate + meso-2,6-Diaminoheptanedioate <=> ADP + Orthophosphate + UDP-N-acetylmuramoyl-L-alanyl-gamma-D-glutamyl-meso-2,6-diaminopimelate (R02788, EC 6.3.2.13). Catalysed by UDP-N-acetylmuramoyl-L-alanyl-D-glutamate--2,6-diaminopimelate ligase: BCY86_02575.
UDP-N-acetylmuramoyl-L-alanyl-gamma-D-glutamyl-meso-2,6-diaminopimelate <=> UDP-N-acetylmuramoyl-L-alanyl-D-glutamyl-6-carboxy-L-lysyl-D-alanyl-D-alanine. ATP + UDP-N-acetylmuramoyl-L-alanyl-gamma-D-glutamyl-meso-2,6-diaminopimelate + D-Alanyl-D-alanine <=> ADP + Orthophosphate + UDP-N-acetylmuramoyl-L-alanyl-D-glutamyl-6-carboxy-L-lysyl-D-alanyl-D-alanine (R04617, EC 6.3.2.10). Catalysed by UDP-N-acetylmuramoyl-tripeptide--D-alanyl-D-alanine ligase: BCY86_02580.
UDP-N-acetylmuramoyl-L-alanyl-D-glutamyl-6-carboxy-L-lysyl-D-alanyl-D-alanine <=> Undecaprenyl-diphospho-N-acetylmuramoyl-L-alanyl-D-glutamyl-meso-2,6-diaminopimeloyl-D-alanyl-D-alanine. UDP-N-acetylmuramoyl-L-alanyl-D-glutamyl-6-carboxy-L-lysyl-D-alanyl-D-alanine + di-trans,poly-cis-Undecaprenyl phosphate <=> UMP + Undecaprenyl-diphospho-N-acetylmuramoyl-L-alanyl-D-glutamyl-meso-2,6-diaminopimeloyl-D-alanyl-D-alanine (R05630, EC 2.7.8.13). Catalysed by phospho-N-acetylmuramoyl-pentapeptide-transferase: BCY86_02585.
Undecaprenyl-diphospho-N-acetylmuramoyl-L-alanyl-D-glutamyl-meso-2,6-diaminopimeloyl-D-alanyl-D-alanine <=> Undecaprenyl-diphospho-N-acetylmuramoyl-(N-acetylglucosamine)-L-alanyl-D-glutamyl-meso-2,6-diaminopimeloyl-D-alanyl-D-alanine. Undecaprenyl-diphospho-N-acetylmuramoyl-L-alanyl-D-glutamyl-meso-2,6-diaminopimeloyl-D-alanyl-D-alanine + UDP-N-acetyl-alpha-D-glucosamine <=> Undecaprenyl-diphospho-N-acetylmuramoyl-(N-acetylglucosamine)-L-alanyl-D-glutamyl-meso-2,6-diaminopimeloyl-D-alanyl-D-alanine + UDP (R05032, EC 2.4.1.227). Catalysed by UDP-N-acetylglucosamine--N-acetylmuramyl-(pentapeptide) pyrophosphoryl-undecaprenol N-acetylglucosamine transferase: BCY86_02600.
UDP-glucose <=> D-Glucose 1-phosphate. UDP-glucose + H2O <=> UMP + D-Glucose 1-phosphate (R00287, EC 3.6.1.9). Catalysed by nucleoside triphosphate diphosphatase: BCY86_06065.
Nicotinate D-ribonucleotide <=> Deamino-NAD+. Deamino-NAD+ + H2O <=> AMP + Nicotinate D-ribonucleotide (R03004, EC 3.6.1.9). Catalysed by nucleoside triphosphate diphosphatase: BCY86_06065.
NAD+ <=> NADP+. ATP + NAD+ <=> ADP + NADP+ (R00104, EC 2.7.1.23). Catalysed by NAD+ kinase: BCY86_06265.
NAD+ <=> NADP+. NADPH + NAD+ <=> NADP+ + NADH (R00112, EC 1.6.1.1). Catalysed by NAD(P) transhydrogenase: BCY86_07205.
dGDP <=> dGTP. dGTP + Pyruvate <=> dGDP + Phosphoenolpyruvate (R01858, EC 2.7.1.40). Catalysed by pyruvate kinase: BCY86_01280.
dGDP <=> dGMP. ATP + dGMP <=> ADP + dGDP (R02090, EC 2.7.4.8). Catalysed by guanylate kinase: BCY86_05475.
dCDP <=> dCMP. ATP + dCMP <=> ADP + dCDP (R01665, EC 2.7.4.25). Catalysed by CMP/dCMP kinase: BCY86_05035.
Links Enzyme N6-(lipoyl)lysine + 4-Methyl-2-oxopentanoate and [Dihydrolipoyllysine-residue (2-methylpropanoyl)transferase] S-(3-methylbutanoyl)dihydrolipoyllysine. 4-Methyl-2-oxopentanoate + Enzyme N6-(lipoyl)lysine <=> [Dihydrolipoyllysine-residue (2-methylpropanoyl)transferase] S-(3-methylbutanoyl)dihydrolipoyllysine + CO2 (R01702, EC 1.2.4.4). Catalysed by 2-oxoisovalerate dehydrogenase E1 component subunit alpha: BCY86_02215; 2-oxoisovalerate dehydrogenase E1 component subunit beta: BCY86_02220.
L-Alanine <=> D-Alanine (R00401, EC 5.1.1.1). Catalysed by alanine racemase: BCY86_01270.
Pyridoxal phosphate <=> Pyridoxamine phosphate. Pyridoxamine phosphate + H2O + Oxygen <=> Pyridoxal phosphate + Ammonia + Hydrogen peroxide (R00277, EC 1.4.3.5). Catalysed by pyridoxamine 5'-phosphate oxidase: BCY86_04145.
dTTP <=> dTMP. dTTP + H2O <=> dTMP + Diphosphate (R11323, EC 3.6.1.9). Catalysed by nucleoside triphosphate diphosphatase: BCY86_06065.
7,8-Diaminononanoate <=> 8-Amino-7-(carboxyamino)nonanoate. 7,8-Diaminononanoate + CO2 <=> 8-Amino-7-(carboxyamino)nonanoate (R12933, EC 6.3.3.3). Catalysed by dethiobiotin synthetase: BCY86_00035.
Biotin <=> Biotinyl-5'-AMP. ATP + Biotin <=> Diphosphate + Biotinyl-5'-AMP (R01074, EC 6.3.4.15). Catalysed by BirA family transcriptional regulator, biotin operon repressor / biotin---[acetyl-CoA-carboxylase] ligase: BCY86_01120.
Biotinyl-5'-AMP <=> Holo-[carboxylase]. Biotinyl-5'-AMP + Apo-[carboxylase] <=> AMP + Holo-[carboxylase] (R05145, EC 6.3.4.15). Catalysed by BirA family transcriptional regulator, biotin operon repressor / biotin---[acetyl-CoA-carboxylase] ligase: BCY86_01120.
HCO3- <=> CO2. HCO3- + H+ <=> CO2 + H2O (R10092, EC 4.2.1.1). Catalysed by carbonic anhydrase: BCY86_02810.
Maltose <=> D-Glucose. Amylose + n D-Glucose <=> n Maltose (R05196, EC 2.4.1.25). Catalysed by 4-alpha-glucanotransferase: BCY86_03340.
4a-Hydroxytetrahydrobiopterin <=> Dihydrobiopterin. 4a-Hydroxytetrahydrobiopterin <=> Dihydrobiopterin + H2O (R04734, EC 4.2.1.96). Catalysed by 4a-hydroxytetrahydrobiopterin dehydratase: BCY86_03090.
Tetrahydrobiopterin <=> 7,8-Dihydrobiopterin. Tetrahydrobiopterin + NADP+ <=> 7,8-Dihydrobiopterin + NADPH + H+ (R11765, EC 1.5.1.3). Catalysed by dihydrofolate reductase: BCY86_00370.
3-Dehydrosphinganine <=> Oxidized ceramide. 3-Dehydrosphinganine + Acyl-CoA <=> Oxidized ceramide + CoA (R13552, EC 2.3.1.-). Catalysed by bacterial ceramide synthase: BCY86_07505.
myo-Inositol 4-phosphate <=> myo-Inositol. myo-Inositol 4-phosphate + H2O <=> myo-Inositol + Orthophosphate (R01186, EC 3.1.3.25). Catalysed by myo-inositol-1(or 4)-monophosphatase: BCY86_07880.
sn-Glycerol 3-phosphate <=> Glycerone phosphate. sn-Glycerol 3-phosphate + NAD+ <=> Glycerone phosphate + NADH + H+ (R00842, EC 1.1.1.94). Catalysed by glycerol-3-phosphate dehydrogenase (NAD(P)+): BCY86_00305.
sn-Glycerol 3-phosphate <=> Glycerone phosphate. sn-Glycerol 3-phosphate + NADP+ <=> Glycerone phosphate + NADPH + H+ (R00844, EC 1.1.1.94). Catalysed by glycerol-3-phosphate dehydrogenase (NAD(P)+): BCY86_00305.
1,2-Diacyl-sn-glycerol <=> 1,2-Diacyl-3-alpha-D-glucosyl-sn-glycerol. UDP-glucose + 1,2-Diacyl-sn-glycerol <=> UDP + 1,2-Diacyl-3-alpha-D-glucosyl-sn-glycerol (R10850, EC 2.4.1.337). Catalysed by 1,2-diacylglycerol 3-alpha-glucosyltransferase: BCY86_02380.
CDP-diacylglycerol <=> Phosphatidylglycerophosphate. CDP-diacylglycerol + sn-Glycerol 3-phosphate <=> CMP + Phosphatidylglycerophosphate (R01801, EC 2.7.8.5). Catalysed by CDP-diacylglycerol---glycerol-3-phosphate 3-phosphatidyltransferase: BCY86_02995.
Cardiolipin <=> Phosphatidylglycerol. 2 Phosphatidylglycerol <=> Cardiolipin + Glycerol (R07390, EC 2.7.8.-). Catalysed by cardiolipin synthase A/B: BCY86_05520.
D-Glucose 6-phosphate <=> D-Glucose. ATP + D-Glucose <=> ADP + D-Glucose 6-phosphate (R00299, EC 2.7.1.2). Catalysed by glucokinase: BCY86_04815.
D-Glucose 6-phosphate <=> D-Fructose 6-phosphate (R00771, EC 5.3.1.9). Catalysed by glucose-6-phosphate isomerase: BCY86_04290.
Glutathione <=> Cys-Gly. Glutathione + H2O <=> Cys-Gly + L-Glutamate (R00494, EC 3.4.19.13). Catalysed by gamma-glutamyltranspeptidase / glutathione hydrolase: BCY86_00175.
Cys-Gly <=> Glycine + L-Cysteine. Cys-Gly + H2O <=> L-Cysteine + Glycine (R00899, EC 3.4.11.1, 3.4.11.2). Catalysed by leucyl aminopeptidase: BCY86_07650; aminopeptidase N: BCY86_07900.
Glutathione <=> (5-L-Glutamyl)-L-amino acid. Glutathione + L-Amino acid <=> Cys-Gly + (5-L-Glutamyl)-L-amino acid (R01262, EC 2.3.2.2). Catalysed by gamma-glutamyltranspeptidase / glutathione hydrolase: BCY86_00175.
R-S-Glutathione <=> R-S-Cysteinylglycine. R-S-Glutathione + H2O <=> R-S-Cysteinylglycine + L-Glutamate (R03916, EC 2.3.2.2). Catalysed by gamma-glutamyltranspeptidase / glutathione hydrolase: BCY86_00175.
R-S-Cysteinylglycine <=> S-Substituted L-cysteine. R-S-Cysteinylglycine + H2O <=> S-Substituted L-cysteine + Glycine (R04951, EC 3.4.11.1, 3.4.11.2). Catalysed by leucyl aminopeptidase: BCY86_07650; aminopeptidase N: BCY86_07900.
L-Asparagine <=> L-Aspartate. ATP + L-Aspartate + L-Glutamine + H2O <=> AMP + Diphosphate + L-Asparagine + L-Glutamate (R00578, EC 6.3.5.4). Catalysed by asparagine synthase (glutamine-hydrolysing): BCY86_02095, BCY86_08765.
ITP <=> IMP. ITP + H2O <=> IMP + Diphosphate (R00720, EC 3.6.1.66). Catalysed by XTP/dITP diphosphohydrolase: BCY86_07680; nucleoside triphosphate diphosphatase: BCY86_06065.
ITP <=> IDP. ATP + IDP <=> ADP + ITP (R00722, EC 2.7.4.6). Catalysed by nucleoside-diphosphate kinase: BCY86_05980.
Dolichyl phosphate D-mannose <=> GDP-mannose + Dolichyl phosphate. GDP-mannose + Dolichyl phosphate <=> GDP + Dolichyl phosphate D-mannose (R01009, EC 2.4.1.83). Catalysed by dolichol-phosphate mannosyltransferase: BCY86_07825.
ADP-ribose <=> D-Ribose 5-phosphate. ADP-ribose + H2O <=> AMP + D-Ribose 5-phosphate (R01054, EC 3.6.1.13, 3.6.1.-). Catalysed by ADP-ribose diphosphatase: BCY86_06260.
Pyridoxal <=> Pyridoxamine. Pyridoxamine + H2O + Oxygen <=> Pyridoxal + Ammonia + Hydrogen peroxide (R01710, EC 1.4.3.5). Catalysed by pyridoxamine 5'-phosphate oxidase: BCY86_04145.
Pyridoxal <=> Pyridoxine. Pyridoxine + Oxygen <=> Pyridoxal + Hydrogen peroxide (R01711, EC 1.4.3.5). Catalysed by pyridoxamine 5'-phosphate oxidase: BCY86_04145.
(R)-S-Lactoylglutathione <=> (R)-Lactate. (R)-S-Lactoylglutathione + H2O <=> Glutathione + (R)-Lactate (R01736, EC 3.1.2.6). Catalysed by hydroxyacylglutathione hydrolase: BCY86_05155.
Nicotinamide D-ribonucleotide <=> NAD+. NAD+ + H2O <=> AMP + Nicotinamide D-ribonucleotide (R00103, EC 3.6.1.9). Catalysed by nucleoside triphosphate diphosphatase: BCY86_06065.
Nicotinamide D-ribonucleotide <=> NAD+. ATP + Nicotinamide D-ribonucleotide <=> Diphosphate + NAD+ (R00137, EC 2.7.7.18). Catalysed by nicotinate-nucleotide adenylyltransferase: BCY86_08135.
beta-D-Fructose 6-phosphate <=> alpha-D-Glucose 6-phosphate. alpha-D-Glucose 6-phosphate <=> beta-D-Fructose 6-phosphate (R02740, EC 5.3.1.9). Catalysed by glucose-6-phosphate isomerase: BCY86_04290.
3-Oxoacyl-[acyl-carrier protein] <=> (3R)-3-Hydroxyacyl-[acyl-carrier protein]. (3R)-3-Hydroxyacyl-[acyl-carrier protein] + NADP+ <=> 3-Oxoacyl-[acyl-carrier protein] + NADPH + H+ (R02767, EC 1.1.1.100). Catalysed by 3-oxoacyl-[acyl-carrier protein] reductase: BCY86_05895.
UDP-N-acetylmuramoyl-L-alanine <=> UDP-N-acetylmuramoyl-L-alanyl-D-glutamate. ATP + UDP-N-acetylmuramoyl-L-alanine + D-Glutamate <=> ADP + Orthophosphate + UDP-N-acetylmuramoyl-L-alanyl-D-glutamate (R02783, EC 6.3.2.9). Catalysed by UDP-N-acetylmuramoylalanine--D-glutamate ligase: BCY86_02590.
UDP-N-acetylmuramoyl-L-alanyl-gamma-D-glutamyl-L-lysine <=> UDPMurNAc(oyl-L-Ala-D-gamma-Glu-L-Lys-D-Ala-D-Ala). ATP + UDP-N-acetylmuramoyl-L-alanyl-gamma-D-glutamyl-L-lysine + D-Alanyl-D-alanine <=> ADP + Orthophosphate + UDPMurNAc(oyl-L-Ala-D-gamma-Glu-L-Lys-D-Ala-D-Ala) (R04573, EC 6.3.2.10). Catalysed by UDP-N-acetylmuramoyl-tripeptide--D-alanyl-D-alanine ligase: BCY86_02580.
UDPMurNAc(oyl-L-Ala-D-gamma-Glu-L-Lys-D-Ala-D-Ala) <=> MurAc(oyl-L-Ala-D-gamma-Glu-L-Lys-D-Ala-D-Ala)-diphospho-undecaprenol. UDPMurNAc(oyl-L-Ala-D-gamma-Glu-L-Lys-D-Ala-D-Ala) + di-trans,poly-cis-Undecaprenyl phosphate <=> UMP + MurAc(oyl-L-Ala-D-gamma-Glu-L-Lys-D-Ala-D-Ala)-diphospho-undecaprenol (R05629, EC 2.7.8.13). Catalysed by phospho-N-acetylmuramoyl-pentapeptide-transferase: BCY86_02585.
MurAc(oyl-L-Ala-D-gamma-Glu-L-Lys-D-Ala-D-Ala)-diphospho-undecaprenol <=> Undecaprenyl-diphospho-N-acetylmuramoyl-(N-acetylglucosamine)-L-alanyl-gamma-D-glutamyl-L-lysyl-D-alanyl-D-alanine. MurAc(oyl-L-Ala-D-gamma-Glu-L-Lys-D-Ala-D-Ala)-diphospho-undecaprenol + UDP-N-acetyl-alpha-D-glucosamine <=> Undecaprenyl-diphospho-N-acetylmuramoyl-(N-acetylglucosamine)-L-alanyl-gamma-D-glutamyl-L-lysyl-D-alanyl-D-alanine + UDP (R05662, EC 2.4.1.227). Catalysed by UDP-N-acetylglucosamine--N-acetylmuramyl-(pentapeptide) pyrophosphoryl-undecaprenol N-acetylglucosamine transferase: BCY86_02600.
XTP <=> Xanthosine 5'-phosphate. XTP + H2O <=> Xanthosine 5'-phosphate + Diphosphate (R02720, EC 3.6.1.66). Catalysed by XTP/dITP diphosphohydrolase: BCY86_07680.
UDP-N-acetylmuramoyl-L-alanine <=> UDP-N-acetylmuramate. ATP + UDP-N-acetylmuramate + L-Alanine <=> ADP + Orthophosphate + UDP-N-acetylmuramoyl-L-alanine (R03193, EC 6.3.2.8). Catalysed by UDP-N-acetylmuramate--alanine ligase: BCY86_02605.
Carbamate <=> Carbamoyl phosphate. ATP + Carbamate <=> ADP + Carbamoyl phosphate (R01395, EC 6.3.5.5). Catalysed by carbamoyl-phosphate synthase large subunit: BCY86_06675; carbamoyl-phosphate synthase small subunit: BCY86_05375.
Glutaminyl-tRNA <=> L-Glutamyl-tRNA(Gln). Glutaminyl-tRNA + L-Glutamate + Orthophosphate + ADP <=> L-Glutamyl-tRNA(Gln) + L-Glutamine + ATP + H2O (R03905, EC 6.3.5.7). Catalysed by aspartyl-tRNA(Asn)/glutamyl-tRNA(Gln) amidotransferase subunit A: gatA (BCY86_05350); aspartyl-tRNA(Asn)/glutamyl-tRNA(Gln) amidotransferase subunit C: BCY86_05345.
L-Selenomethionine <=> Selenomethionyl-tRNA(Met). ATP + L-Selenomethionine + tRNA(Met) <=> AMP + Diphosphate + Selenomethionyl-tRNA(Met) (R04773, EC 6.1.1.10). Catalysed by methionyl-tRNA synthetase: BCY86_07390.
(S)-2-Aminobutanoate <=> 2-Oxobutanoate. (S)-2-Aminobutanoate + 2-Oxoglutarate <=> 2-Oxobutanoate + L-Glutamate (R10991, EC 2.6.1.42). Catalysed by branched-chain amino acid aminotransferase: BCY86_07285.
(S)-2-Aminobutanoate <=> gamma-L-Glutamyl-L-2-aminobutyrate. ATP + L-Glutamate + (S)-2-Aminobutanoate <=> ADP + Orthophosphate + gamma-L-Glutamyl-L-2-aminobutyrate (R10993, EC 6.3.2.2). Catalysed by glutamate---cysteine ligase: BCY86_06255.
gamma-L-Glutamyl-L-2-aminobutyrate <=> Ophthalmate. ATP + gamma-L-Glutamyl-L-2-aminobutyrate + Glycine <=> ADP + Orthophosphate + Ophthalmate (R10994, EC 6.3.2.3). Catalysed by glutathione synthase: BCY86_00170.
Acyl-[acyl-carrier protein] + Malonyl-[acyl-carrier protein] <=> 3-Oxoacyl-[acyl-carrier protein] + CO2 + Acyl-carrier protein (R02768, EC 2.3.1.179). Catalysed by 3-oxoacyl-[acyl-carrier-protein] synthase II: BCY86_02275, BCY86_02280, BCY86_05905.

[Other genes on the map]
BCY86_06350: stearoyl-CoA desaturase [K00507; EC 1.14.19.1]
BCY86_06985: hypothetical protein [K02109]
BCY86_06990: hypothetical protein [K02109]
BCY86_07000: F0F1 ATP synthase subunit alpha [K02111; EC 7.1.2.2, 7.2.2.1]
BCY86_05250: F0F1 ATP synthase subunit beta [K02112; EC 7.1.2.2, 7.2.2.1]
BCY86_06995: ATP synthase F1 subunit delta [K02113]
BCY86_05255: ATP synthase F1 subunit epsilon [K02114]
BCY86_07005: ATP synthase F1 subunit gamma [K02115]
BCY86_01180: cytochrome c oxidase subunit I [K02274; EC 7.1.1.9]
BCY86_01175: cytochrome c oxidase subunit II [K02275; EC 7.1.1.9]
BCY86_01190: hypothetical protein [K02277; EC 7.1.1.9]
BCY86_02570: peptidoglycan glycosyltransferase [K03587; EC 3.4.16.4]
BCY86_08085: hypothetical protein [K05366; EC 2.4.99.28, 3.4.16.4]
BCY86_01335: penicillin-binding protein 2 [K05515; EC 3.4.16.4]
